Metabolism of Cofactors and Vitamins:Ubiquinone and other terpenoid-quinone biosynthesis in an organism or community that the file does not name
Subsystem of iCY1106 (Fxe/biomodels), a genome-scale metabolic model of an organism or community that the file does not name. It holds 11 reactions and 7 genes.

reaction | equation | compartment | EC | gene rule | PMID
hexaprenyl-diphosphate synthase | geranylgeranyl diphosphate + 2 isopentenyl diphosphate → 2 diphosphate + all-trans-Hexaprenyl diphosphate | cytoplasm | 2.5.1.82, 2.5.1.83 | MA-213-299 | -
Hydroxybenzoate octaprenyltransferase, mitochondrial | H+ + all-trans-Hexaprenyl diphosphate + 4-hydroxybenzoate → diphosphate + 3-Hexaprenyl-4-hydroxybenzoate | cytoplasm | 2.5.1.- | MA-189-394 | -
no ec | oxygen + 2 3-Hexaprenyl-4-hydroxybenzoate → 2 3-Hexaprenyl-4,5-dihydroxybenzoate | mitochondrion | - | - | -
dihydroxyhexaprenylbenzoate methyltransferase | s-adenosyl-l-methionine + 3-Hexaprenyl-4,5-dihydroxybenzoate → H+ + s-adenosyl-l-homocysteine + 3-Hexaprenyl-4-hydroxy-5-methoxybenzoate | mitochondrion | 2.1.1.114 | MA-153-81 | -
3-demethylubiquinone-9 3-methyltransferase | H+ + 3-Hexaprenyl-4-hydroxy-5-methoxybenzoate → CO2 + 2-Hexaprenyl-6-methoxyphenol | mitochondrion | - | - | -
2-octaprenyl-6-methoxyphenol hydroxylase | NADPH + oxygen + 2-Hexaprenyl-6-methoxyphenol → NADP+ + H+ + H2O + 2-hexaprenyl-6-methoxy-1,4-benzoquinone | mitochondrion | 1.14.13.- | MA-297-182 | -
ubiquinone biosynthesis methyltransferase | s-adenosyl-l-methionine + 2-hexaprenyl-6-methoxy-1,4-benzoquinone → H+ + s-adenosyl-l-homocysteine + 2-Hexaprenyl-3-methyl-6-methoxy-1,4-benzoquinone | mitochondrion | 2.1.1.201 | MA-297-226 | -
ubiquinone biosynthesis monooxygenase Coq7 | NADPH + H+ + oxygen + 2-Hexaprenyl-3-methyl-6-methoxy-1,4-benzoquinone → NADP+ + H2O + 2-Hexaprenyl-3-methyl-5-hydroxy-6-methoxy-1,4-benzoquinone | mitochondrion | 1.14.13.- | MA-072-87 | -
hexaprenylbenzoate methyltransferase | s-adenosyl-l-methionine + 2-Hexaprenyl-3-methyl-5-hydroxy-6-methoxy-1,4-benzoquinone → H+ + 2 ubiquinone + s-adenosyl-l-homocysteine | mitochondrion | 2.1.1.114 | MA-153-81 | -
4-hydroxybenzoate hexaprenyltransferase | 4-hydroxybenzoate + 2-Octaprenylphenol → diphosphate + H+ + 4-Hydroxy-3-octaprenylbenzoate | mitochondrion | 2.5.1.- | MA-184-312 | -
homogenitisate phytyltransferase | H+ + homogentisate + phytyl diphosphate → diphosphate + CO2 + 2-Methyl-6-phytylquinol | mitochondrion | 2.5.1.- | MA-184-312 | -

Genes: MA-189-394, MA-213-299, MA-153-81, MA-297-182, MA-297-226, MA-072-87, MA-184-312